One subsystem of TRUNC_050 (petemeng/metagenomics-best-practices), a genome-scale metabolic model of an organism or community that the file does not name: 13 reactions and 8 genes.

reaction | equation | compartment | EC | gene rule | PMID
Acetyl-CoA carbon-dioxide ligase | Acetyl-CoA + carboxybiotin => Malonyl-CoA + BIOT | cytosol | 2.1.3.15 | TRUNC_050__k141_21507_15 | -
Malonyl-CoA:[acyl-carrier-protein] S-malonyltransferase | Malonyl-CoA + ACP => CoA + Malonyl-acyl-carrierprotein- | cytosol | 2.3.1.85, 2.3.1.86 | TRUNC_050__k141_30242_2 or TRUNC_050__k141_45374_16 or TRUNC_050__k141_45374_28 | -
Octanoyl-[acyl-carrier protein]:malonyl-[acyl-carrier-protein] C-acyltransferase (decarboxylating) | H+ + Octanoyl-ACP + Malonyl-acyl-carrierprotein- => CO2 + 3-oxodecanoyl-acp + ACP | cytosol | 2.3.1.179, 2.3.1.41 | TRUNC_050__k141_30242_2 or TRUNC_050__k141_45374_15 or TRUNC_050__k141_45374_20 or TRUNC_050__k141_45374_28 or TRUNC_050__k141_50134_136 | -
acetyl-CoA:[acyl-carrier-protein] S-acetyltransferase | Acetyl-CoA + ACP <=> CoA + Acetyl-ACP | cytosol | 2.3.1.180 | TRUNC_050__k141_30242_2 or TRUNC_050__k141_45374_15 or TRUNC_050__k141_45374_28 | -
Acyl-[acyl-carrier-protein]:malonyl-[acyl-carrier-protein] C-acyltransferase (decarboxylating) | H+ + Malonyl-acyl-carrierprotein- + Acetyl-ACP => CO2 + Acetoacetyl-ACP + ACP | cytosol | 2.3.1.179, 2.3.1.41 | TRUNC_050__k141_30242_2 or TRUNC_050__k141_45374_15 or TRUNC_050__k141_45374_20 or TRUNC_050__k141_45374_28 or TRUNC_050__k141_50134_136 | -
Tetradecanoyl-[acyl-carrier protein]:malonyl-[acyl-carrier-protein] C-acyltransferase (decarboxylating) | H+ + Myristoyl-ACP + Malonyl-acyl-carrierprotein- => CO2 + 3-oxohexadecanoyl-acp + ACP | cytosol | 2.3.1.179, 2.3.1.41 | TRUNC_050__k141_30242_2 or TRUNC_050__k141_45374_15 or TRUNC_050__k141_45374_20 or TRUNC_050__k141_45374_28 or TRUNC_050__k141_50134_136 | -
dodecanoyl-[acyl-carrier-protein]:malonyl-[acyl-carrier-protein] C-acyltransferase (decarboxylating) | H+ + Dodecanoyl-ACP + Malonyl-acyl-carrierprotein- => CO2 + 3-oxotetradecanoyl-acp + ACP | cytosol | 2.3.1.179, 2.3.1.41 | TRUNC_050__k141_30242_2 or TRUNC_050__k141_45374_15 or TRUNC_050__k141_45374_20 or TRUNC_050__k141_45374_28 or TRUNC_050__k141_50134_136 | -
butyryl-[acyl-carrier protein]:malonyl-[acyl-carrier-protein] C-acyltransferase (decarboxylating) | H+ + Butyryl-ACP + Malonyl-acyl-carrierprotein- => CO2 + 3-Oxohexanoyl-[acp] + ACP | cytosol | 2.3.1.179, 2.3.1.41 | TRUNC_050__k141_30242_2 or TRUNC_050__k141_45374_15 or TRUNC_050__k141_45374_20 or TRUNC_050__k141_45374_28 or TRUNC_050__k141_50134_136 | -
Decanoyl-[acyl-carrier protein]:malonyl-[acyl-carrier-protein] C-acyltransferase (decarboxylating) | H+ + Decanoyl-ACP + Malonyl-acyl-carrierprotein- => CO2 + 3-oxododecanoyl-acp + ACP | cytosol | 2.3.1.179, 2.3.1.41 | TRUNC_050__k141_30242_2 or TRUNC_050__k141_45374_15 or TRUNC_050__k141_45374_20 or TRUNC_050__k141_45374_28 or TRUNC_050__k141_50134_136 | -
hexanoyl-[acyl-carrier protein]:malonyl-[acyl-carrier-protein] C-acyltransferase (decarboxylating) | H+ + Hexanoyl-ACP + Malonyl-acyl-carrierprotein- => CO2 + 3-oxooctanoyl-acp + ACP | cytosol | 2.3.1.179, 2.3.1.41 | TRUNC_050__k141_30242_2 or TRUNC_050__k141_45374_15 or TRUNC_050__k141_45374_20 or TRUNC_050__k141_45374_28 or TRUNC_050__k141_50134_136 | -
beta-ketoacyl-ACP synthase (2) | H+ + Acetyl-CoA + Malonyl-acyl-carrierprotein- => CO2 + CoA + Acetoacetyl-ACP | cytosol | 2.3.1.180 | TRUNC_050__k141_45374_15 | -
Acetyl-CoA:carbon-dioxide ligase (ADP-forming) | Acetyl-CoA + Carboxybiotin-carboxyl-carrier protein => Malonyl-CoA + Holo-[carboxylase] | cytosol | 2.1.3.15 | TRUNC_050__k141_21507_15 | -
dTDP-4-amino-4,6-dideoxy-D-glucose acetyltransferase | Acetyl-CoA + dTDP-4-amino-4,6-dideoxy-D-galactose => H+ + CoA + dTDP-4-acetamido-4,6-dideoxy-D-galactose | cytosol | 4.6.1.12 | TRUNC_050__k141_45374_16 or TRUNC_050__k141_50134_122 | -

Subsystem: fatty acid biosynthesis initiation I